One subsystem of Lactobacillus reuteri strain 117r (Tjmoutinho/Lactobacillus), a genome-scale metabolic model of Limosilactobacillus reuteri: 3 reactions and 2 genes.
The model file names no subsystems; reactions are grouped by the subsystem or pathway that their identifiers have in BiGG, VMH, KEGG or MetaCyc, so a group may be only a fragment of its pathway.

reaction | equation | compartment | EC | gene rule | PMID
(R,R)-Butane-2,3-diol:NAD+ oxidoreductase | NAD + BDOH <=> NADH + H+ + ACTN | cytosol | 1.1.1.4 | 1598_._324_._peg_._1402 | -
(R)-Acetoin racemase | ACTN <=> (S)-Acetoin | cytosol | 5.1.2.4 | 1598_._324_._peg_._1572 | -
Acetoin:NAD+ oxidoreductase | NAD + ACTN <=> NADH + H+ + DTYL | cytosol | 1.1.1.-, 1.1.1.304, 1.1.1.5 | 1598_._324_._peg_._1402 | -

Genes: 1598_._324_._peg_._1402, 1598_._324_._peg_._1572

Subsystem: Butanoate metabolism